Nitrogen metabolism in Dechloromonas aromatica RCB
Subsystem of Dechloromonas_aromatica_RCB_SEED_model (elenagasl/regolith-fertilization-models), a genome-scale metabolic model of Dechloromonas aromatica RCB. It holds 6 reactions and 8 genes.
The model file names no subsystems; reactions are grouped by the subsystem or pathway that their identifiers have in BiGG, VMH, KEGG or MetaCyc, so a group may be only a fragment of its pathway.

1. nitrous oxide NAD plus oxidoreductase, EC 1.7.1.14
   NADH + H+ + 2 NO ⇌ H2O + NAD + Nitrous oxide  (cytosol_0)
   Genes: fig|159087.6.peg.3172 or fig|159087.6.peg.3173

2. ammonium-hydroxide:NADP+ oxidoreductase, EC 1.6.6.-, 1.7.1.15, 1.7.1.4
   3 NADH + 5 H+ + Nitrite → 2 H2O + 3 NAD + NH3  (cytosol_0)
   Genes: fig|159087.6.peg.814 and unknown gene and fig|159087.6.peg.813

3. reduced ferredoxin:dinitrogen oxidoreductase (ATP-hydrolysing), EC 1.18.6.1
   16 H2O + 16 ATP + N2 + 8 Reducedferredoxin ⇌ 16 ADP + 16 Phosphate + 2 NH3 + 6 H+ + 8 Oxidizedferredoxin + H2  (cytosol_0)
   Genes: fig|159087.6.peg.1398 or fig|159087.6.peg.1397 or fig|159087.6.peg.1399

4. Nitrite reductase NADPH, EC 1.7.1.4
   3 NADPH + 5 H+ + Nitrite → 2 H2O + 3 NADP + NH3  (cytosol_0)
   Genes: fig|159087.6.peg.813 or fig|159087.6.peg.814

5. Cyanate C-N-lyase, EC 4.2.1.104
   H+ + H2CO3 + Cyanate ⇌ CO2 + Carbamate  (cytosol_0)
   Genes: fig|159087.6.peg.1426

6. carbamate hydro-lyase, EC 3.5.1.110, 4.2.1.104
   2 H+ + Carbamate ⇌ CO2 + NH3  (cytosol_0)
   Genes: fig|159087.6.peg.1426

Genes: fig|159087.6.peg.3172, fig|159087.6.peg.3173, fig|159087.6.peg.814, fig|159087.6.peg.813, fig|159087.6.peg.1426, fig|159087.6.peg.1398, fig|159087.6.peg.1397, fig|159087.6.peg.1399